2-Oxocarboxylic acid metabolism - Cryptococcus gattii
KEGG pathway cgi01210
Organism: Cryptococcus gattii (Eukaryotes > Fungi > Basidiomycetes > Tremellomycetes)
Genes are placed on KEGG's reference pathway by orthology. The organism may not use every step.
Class: Pathway map

2-Oxocarboxylic acids, also called 2-oxo acids and alpha-keto acids, are the most elementary set of metabolites that includes pyruvate (2-oxopropanoate), 2-oxobutanoate, oxaloacetate (2-oxosuccinate) and 2-oxoglutarate. This diagram illustrates the architecture of chain extension and modification reaction modules for 2-oxocarboxylic acids. The chain extension module RM001 is a tricarboxylic pathway where acetyl-CoA derived carbon is used to extend the chain length by one. The chain modification modules RM002 (including RM032) and RM033, together with a reductive amination step (RC00006 or RC00036), generate basic and branched-chain amino acids, respectively. The modification module RM030 is used in the biosynthesis of glucosinolates, a class of plant secondary metabolites, for conversion to oxime followed by addition of thio-glucose moiety. Furthermore, the chain extension from 2-oxoadipate to 2-oxosuberate is followed by coenzyme B biosynthesis in methonogenic archaea.

Valine/isoleucine biosynthesis, pyruvate => valine / 2-oxobutanoate => isoleucine (module M00019, complete in this genome)
(1) Pyruvate => (S)-2-Acetolactate. (S)-2-Acetolactate + CO2 <=> 2 Pyruvate (R00226, EC 2.2.1.6). Catalysed by acetolactate synthase I/II/III large subunit: CGB_B2830W; acetolactate synthase I/III small subunit: CGB_N2230C.
(2) (S)-2-Acetolactate <=> 3-Hydroxy-3-methyl-2-oxobutanoic acid (R05071, EC 1.1.1.86). Catalysed by ketol-acid reductoisomerase: CGB_F3300C.
(3) 3-Hydroxy-3-methyl-2-oxobutanoic acid => (R)-2,3-Dihydroxy-3-methylbutanoate. (R)-2,3-Dihydroxy-3-methylbutanoate + NADP+ <=> 3-Hydroxy-3-methyl-2-oxobutanoic acid + NADPH + H+ (R04440, EC 1.1.1.86). Catalysed by ketol-acid reductoisomerase: CGB_F3300C.
* Alternative to steps 2-3: (S)-2-Acetolactate => (R)-2,3-Dihydroxy-3-methylbutanoate. (R)-2,3-Dihydroxy-3-methylbutanoate + NADP+ <=> (S)-2-Acetolactate + NADPH + H+ (R04439, EC 1.1.1.86). Catalysed by ketol-acid reductoisomerase: CGB_F3300C.
(4) (R)-2,3-Dihydroxy-3-methylbutanoate => 3-Methyl-2-oxobutanoic acid. (R)-2,3-Dihydroxy-3-methylbutanoate <=> 3-Methyl-2-oxobutanoic acid + H2O (R04441, EC 4.2.1.9). Catalysed by dihydroxy-acid dehydratase: CGB_L1530C.
(5) 3-Methyl-2-oxobutanoic acid <=> L-Valine. L-Valine + 2-Oxoglutarate <=> 3-Methyl-2-oxobutanoic acid + L-Glutamate (R01214, EC 2.6.1.42). Catalysed by branched-chain amino acid aminotransferase: CGB_L3730W, CGB_N1380W.
(6) New starting compound: 2-Oxobutanoate => (S)-2-Aceto-2-hydroxybutanoate. Pyruvate + 2-Oxobutanoate <=> (S)-2-Aceto-2-hydroxybutanoate + CO2 (R08648, EC 2.2.1.6). Catalysed by acetolactate synthase I/II/III large subunit: CGB_B2830W; acetolactate synthase I/III small subunit: CGB_N2230C.
(7) (S)-2-Aceto-2-hydroxybutanoate <=> (R)-3-Hydroxy-3-methyl-2-oxopentanoate (R05069, EC 1.1.1.86). Catalysed by ketol-acid reductoisomerase: CGB_F3300C.
(8) (R)-3-Hydroxy-3-methyl-2-oxopentanoate => (R)-2,3-Dihydroxy-3-methylpentanoate. (R)-2,3-Dihydroxy-3-methylpentanoate + NADP+ <=> (R)-3-Hydroxy-3-methyl-2-oxopentanoate + NADPH + H+ (R05068, EC 1.1.1.86). Catalysed by ketol-acid reductoisomerase: CGB_F3300C.
(9) (R)-2,3-Dihydroxy-3-methylpentanoate => (S)-3-Methyl-2-oxopentanoic acid. (R)-2,3-Dihydroxy-3-methylpentanoate <=> (S)-3-Methyl-2-oxopentanoic acid + H2O (R05070, EC 4.2.1.9). Catalysed by dihydroxy-acid dehydratase: CGB_L1530C.
(10) (S)-3-Methyl-2-oxopentanoic acid <=> L-Isoleucine. L-Isoleucine + 2-Oxoglutarate <=> (S)-3-Methyl-2-oxopentanoic acid + L-Glutamate (R02199, EC 2.6.1.42). Catalysed by branched-chain amino acid aminotransferase: CGB_L3730W, CGB_N1380W.

Citrate cycle, first carbon oxidation, oxaloacetate => 2-oxoglutarate (module M00010, complete in this genome)
(1) Oxaloacetate + Acetyl-CoA => Citrate. Citrate + CoA <=> Acetyl-CoA + H2O + Oxaloacetate (R00351, EC 2.3.3.1). Catalysed by citrate synthase: CGB_B0530W.
(2) Citrate => Isocitrate. Citrate <=> cis-Aconitate + H2O (R01325, EC 4.2.1.3). Catalysed by aconitate hydratase: CGB_D5170C, CGB_G4520C. Then: Isocitrate <=> cis-Aconitate + H2O (R01900, EC 4.2.1.3). Catalysed by aconitate hydratase: CGB_D5170C, CGB_G4520C. Alternatively: Citrate <=> Isocitrate (R01324, EC 4.2.1.3). Catalysed by aconitate hydratase: CGB_D5170C, CGB_G4520C.
(3) Isocitrate => 2-Oxoglutarate. Isocitrate + NADP+ <=> Oxalosuccinate + NADPH + H+ (R01899, EC 1.1.1.42). Catalysed by isocitrate dehydrogenase: CGB_A2040C. Then: Oxalosuccinate <=> 2-Oxoglutarate + CO2 (R00268, EC 1.1.1.42). Catalysed by isocitrate dehydrogenase: CGB_A2040C. Alternatively: Isocitrate + NADP+ <=> 2-Oxoglutarate + CO2 + NADPH + H+ (R00267, EC 1.1.1.42). Catalysed by isocitrate dehydrogenase: CGB_A2040C. Alternatively: Isocitrate + NAD+ <=> 2-Oxoglutarate + CO2 + NADH + H+ (R00709, EC 1.1.1.41). Catalysed by isocitrate dehydrogenase (NAD+): CGB_A4730W, CGB_I2710W.

Ornithine biosynthesis, glutamate => ornithine (module M00028, complete in this genome)
(1) L-Glutamate => N-Acetyl-L-glutamate. Acetyl-CoA + L-Glutamate <=> CoA + N-Acetyl-L-glutamate (R00259, EC 2.3.1.1). Catalysed by amino-acid N-acetyltransferase: CGB_C6540C; glutamate N-acetyltransferase / amino-acid N-acetyltransferase: CGB_D6270C.
(2) N-Acetyl-L-glutamate => N-Acetyl-L-glutamate 5-phosphate. ATP + N-Acetyl-L-glutamate <=> ADP + N-Acetyl-L-glutamate 5-phosphate (R02649, EC 2.7.2.8). Catalysed by N-acetyl-gamma-glutamyl-phosphate reductase / acetylglutamate kinase: CGB_F3550W.
(3) N-Acetyl-L-glutamate 5-phosphate => N-Acetyl-L-glutamate 5-semialdehyde. N-Acetyl-L-glutamate 5-semialdehyde + Orthophosphate + NADP+ <=> N-Acetyl-L-glutamate 5-phosphate + NADPH + H+ (R03443, EC 1.2.1.38). Catalysed by N-acetyl-gamma-glutamyl-phosphate reductase / acetylglutamate kinase: CGB_F3550W.
(4) N-Acetyl-L-glutamate 5-semialdehyde => N-Acetylornithine. N-Acetylornithine + 2-Oxoglutarate <=> N-Acetyl-L-glutamate 5-semialdehyde + L-Glutamate (R02283, EC 2.6.1.11). Catalysed by acetylornithine aminotransferase: CGB_A6490W.
(5) N-Acetylornithine => L-Ornithine. N-Acetylornithine + L-Glutamate <=> L-Ornithine + N-Acetyl-L-glutamate (R02282, EC 2.3.1.35). Catalysed by glutamate N-acetyltransferase / amino-acid N-acetyltransferase: CGB_D6270C.

Lysine biosynthesis, 2-oxoglutarate => 2-oxoadipate (module M00433, complete in this genome)
(1) 2-Oxoglutarate + Acetyl-CoA => (R)-2-Hydroxybutane-1,2,4-tricarboxylate. Acetyl-CoA + H2O + 2-Oxoglutarate <=> (R)-2-Hydroxybutane-1,2,4-tricarboxylate + CoA (R00271, EC 2.3.3.14). Catalysed by homocitrate synthase: CGB_D3430W.
(2) (R)-2-Hydroxybutane-1,2,4-tricarboxylate => (Z)-But-1-ene-1,2,4-tricarboxylate. (R)-2-Hydroxybutane-1,2,4-tricarboxylate <=> (Z)-But-1-ene-1,2,4-tricarboxylate + H2O (R03444, EC 4.2.1.-). Catalysed by homoaconitase: CGB_M2400C.
(3) (Z)-But-1-ene-1,2,4-tricarboxylate => Homoisocitrate. Homoisocitrate <=> (Z)-But-1-ene-1,2,4-tricarboxylate + H2O (R04371, EC 4.2.1.36). Catalysed by homoaconitate hydratase: CGB_K3700C.
(4) Homoisocitrate => 2-Oxoadipate. Homoisocitrate + NAD+ <=> 2-Oxoadipate + CO2 + NADH + H+ (R01934, EC 1.1.1.87). Catalysed by homoisocitrate dehydrogenase: CGB_D6560C.

Leucine biosynthesis, 2-oxoisovalerate => 2-oxoisocaproate (module M00432, complete in this genome)
(1) 3-Methyl-2-oxobutanoic acid + Acetyl-CoA => alpha-Isopropylmalate. alpha-Isopropylmalate + CoA <=> Acetyl-CoA + 3-Methyl-2-oxobutanoic acid + H2O (R01213, EC 2.3.3.13). Catalysed by 2-isopropylmalate synthase: CGB_L1520C.
(2) alpha-Isopropylmalate => (2R,3S)-3-Isopropylmalate. alpha-Isopropylmalate <=> 2-Isopropylmaleate + H2O (R03968, EC 4.2.1.33). Catalysed by 3-isopropylmalate dehydratase: CGB_B2610W. Then: (2R,3S)-3-Isopropylmalate <=> 2-Isopropylmaleate + H2O (R04001, EC 4.2.1.33). Catalysed by 3-isopropylmalate dehydratase: CGB_B2610W.
(3) (2R,3S)-3-Isopropylmalate => 4-Methyl-2-oxopentanoate. (2R,3S)-3-Isopropylmalate + NAD+ <=> (2S)-2-Isopropyl-3-oxosuccinate + NADH + H+ (R04426, EC 1.1.1.85). Catalysed by 3-isopropylmalate dehydrogenase: CGB_A4450W. Then: 4-Methyl-2-oxopentanoate + CO2 <=> (2S)-2-Isopropyl-3-oxosuccinate (R01652). Non-enzymatic.

Further reactions
* D-erythro-3-Methylmalate => 2-Oxobutanoate. 2-Oxobutanoate + CO2 + NADH + H+ <=> D-erythro-3-Methylmalate + NAD+ (R00994, EC 1.1.1.85). Catalysed by 3-isopropylmalate dehydrogenase: CGB_A4450W.
* L-Aspartate => 4-Phospho-L-aspartate. ATP + L-Aspartate <=> ADP + 4-Phospho-L-aspartate (R00480, EC 2.7.2.4). Catalysed by aspartate kinase: CGB_H3050C.
* 4-Phospho-L-aspartate => L-Aspartate 4-semialdehyde. L-Aspartate 4-semialdehyde + Orthophosphate + NADP+ <=> 4-Phospho-L-aspartate + NADPH + H+ (R02291, EC 1.2.1.11). Catalysed by aspartate-semialdehyde dehydrogenase: CGB_B3040C.
* 2-Oxoglutarate <=> L-Glutamate. L-Alanine + 2-Oxoglutarate <=> Pyruvate + L-Glutamate (R00258, EC 2.6.1.2). Catalysed by alanine transaminase: CGB_G4620C.
* Links 2-Oxoglutarate + L-Phenylalanine and L-Glutamate + Phenylpyruvate. L-Phenylalanine + 2-Oxoglutarate <=> Phenylpyruvate + L-Glutamate (R00694, EC 2.6.1.1, 2.6.1.5, 2.6.1.57). Catalysed by aromatic amino acid aminotransferase I / 2-aminoadipate transaminase: aromatic aminotransferase (CGB_A3370W); aspartate aminotransferase, mitochondrial: CGB_E2270W, CGB_M0340W, CGB_M1170C.
* Links 2-Oxoglutarate + L-Tyrosine and L-Glutamate + 3-(4-Hydroxyphenyl)pyruvate. L-Tyrosine + 2-Oxoglutarate <=> 3-(4-Hydroxyphenyl)pyruvate + L-Glutamate (R00734, EC 2.6.1.1, 2.6.1.5, 2.6.1.57). Catalysed by aromatic amino acid aminotransferase I / 2-aminoadipate transaminase: aromatic aminotransferase; aspartate aminotransferase, mitochondrial: CGB_E2270W, CGB_M0340W, CGB_M1170C.
* 2-Oxoglutarate => Succinyl-CoA. 2-Oxoglutarate + CoA + NAD+ <=> Succinyl-CoA + CO2 + NADH + H+ (R08549, EC 1.2.1.105). Catalysed by 2-oxoglutarate dehydrogenase E1 component: CGB_B5780W; dihydrolipoyl dehydrogenase: CGB_I0650W; 2-oxoglutarate dehydrogenase E2 component (dihydrolipoamide succinyltransferase): CGB_B6710W.
* Homoisocitrate => Oxaloglutarate. Homoisocitrate + NAD+ <=> Oxaloglutarate + NADH + H+ (R04862, EC 1.1.1.87). Catalysed by homoisocitrate dehydrogenase: CGB_D6560C.
* Oxaloglutarate => 2-Oxoadipate. Oxaloglutarate <=> 2-Oxoadipate + CO2 (R01936, EC 1.1.1.87). Catalysed by homoisocitrate dehydrogenase: CGB_D6560C.
* 2-Oxoadipate => Glutaryl-CoA. 2-Oxoadipate + CoA + NAD+ <=> Glutaryl-CoA + CO2 + NADH + H+ (R01933, EC 1.2.1.-). Catalysed by dihydrolipoyl dehydrogenase: CGB_I0650W; 2-oxoglutarate dehydrogenase E2 component (dihydrolipoamide succinyltransferase): CGB_B6710W.
* 2-Oxoadipate <=> L-2-Aminoadipate. L-2-Aminoadipate + 2-Oxoglutarate <=> 2-Oxoadipate + L-Glutamate (R01939, EC 2.6.1.39). Catalysed by aromatic amino acid aminotransferase I / 2-aminoadipate transaminase: aromatic aminotransferase.
* Pyruvate => Acetyl-CoA. Pyruvate + CoA + NAD+ <=> Acetyl-CoA + CO2 + NADH + H+ (R00209, EC 1.2.1.104). Catalysed by pyruvate dehydrogenase E1 component subunit alpha: CGB_F0390C; pyruvate dehydrogenase E1 component subunit beta: CGB_D1420W; dihydrolipoyl dehydrogenase: CGB_I0650W; pyruvate dehydrogenase E2 component (dihydrolipoyllysine-residue acetyltransferase): CGB_D4870W.
* 3-Methyl-2-oxobutanoic acid => 2-Methylpropanoyl-CoA. 3-Methyl-2-oxobutanoic acid + CoA + NAD+ <=> 2-Methylpropanoyl-CoA + CO2 + NADH + H+ (R01210, EC 1.2.1.25). Catalysed by 2-oxoisovalerate dehydrogenase E1 component subunit alpha: CGB_E3400W; 2-oxoisovalerate dehydrogenase E1 component subunit beta: CGB_A3590W; dihydrolipoyl dehydrogenase: CGB_I0650W; 2-oxoisovalerate dehydrogenase E2 component (dihydrolipoyl transacylase): CGB_A4780C.
* 2-Oxobutanoate <=> (S)-2-Aminobutanoate. (S)-2-Aminobutanoate + 2-Oxoglutarate <=> 2-Oxobutanoate + L-Glutamate (R10991, EC 2.6.1.42). Catalysed by branched-chain amino acid aminotransferase: CGB_L3730W, CGB_N1380W.
* (S)-3-Methyl-2-oxopentanoic acid => (S)-2-Methylbutanoyl-CoA. (S)-3-Methyl-2-oxopentanoic acid + CoA + NAD+ <=> (S)-2-Methylbutanoyl-CoA + CO2 + NADH + H+ (R03171, EC 1.2.1.25). Catalysed by 2-oxoisovalerate dehydrogenase E1 component subunit alpha: CGB_E3400W; 2-oxoisovalerate dehydrogenase E1 component subunit beta: CGB_A3590W; dihydrolipoyl dehydrogenase: CGB_I0650W; 2-oxoisovalerate dehydrogenase E2 component (dihydrolipoyl transacylase): CGB_A4780C.
* Oxaloacetate <=> L-Aspartate. L-Aspartate + 2-Oxoglutarate <=> Oxaloacetate + L-Glutamate (R00355, EC 2.6.1.1). Catalysed by aspartate aminotransferase, mitochondrial: CGB_E2270W, CGB_M0340W, CGB_M1170C.
* alpha-Isopropylmalate => (2R,3S)-3-Isopropylmalate. (2R,3S)-3-Isopropylmalate <=> alpha-Isopropylmalate (R10170, EC 4.2.1.33). Catalysed by 3-isopropylmalate dehydratase: CGB_B2610W.
* (2R,3S)-3-Isopropylmalate => 4-Methyl-2-oxopentanoate. (2R,3S)-3-Isopropylmalate + NAD+ <=> 4-Methyl-2-oxopentanoate + CO2 + NADH + H+ (R10052, EC 1.1.1.85). Catalysed by 3-isopropylmalate dehydrogenase: CGB_A4450W.
* 4-Methyl-2-oxopentanoate <=> L-Leucine. L-Leucine + 2-Oxoglutarate <=> 4-Methyl-2-oxopentanoate + L-Glutamate (R01090, EC 2.6.1.42). Catalysed by branched-chain amino acid aminotransferase: CGB_L3730W, CGB_N1380W.
* 4-Methyl-2-oxopentanoate => 3-Methylbutanoyl-CoA. 4-Methyl-2-oxopentanoate + CoA + NAD+ <=> 3-Methylbutanoyl-CoA + CO2 + NADH + H+ (R01651, EC 1.2.1.25). Catalysed by 2-oxoisovalerate dehydrogenase E1 component subunit alpha: CGB_E3400W; 2-oxoisovalerate dehydrogenase E1 component subunit beta: CGB_A3590W; dihydrolipoyl dehydrogenase: CGB_I0650W; 2-oxoisovalerate dehydrogenase E2 component (dihydrolipoyl transacylase): CGB_A4780C.
* L-Alanine <=> Pyruvate. L-Alanine + Glyoxylate <=> Pyruvate + Glycine (R00369, EC 2.6.1.44). Catalysed by alanine-glyoxylate transaminase / serine-glyoxylate transaminase / serine-pyruvate transaminase: CGB_D1540C.
* Links 2-Oxo-5-methylthiopentanoic acid and Homomethionine. 2-Oxo-5-methylthiopentanoic acid + L-Amino acid <=> Homomethionine + 2-Oxo acid (R08622, EC 2.6.1.-). Catalysed by branched-chain amino acid aminotransferase: CGB_L3730W, CGB_N1380W.
* Links 2-Oxo-6-methylthiohexanoic acid and Dihomomethionine. 2-Oxo-6-methylthiohexanoic acid + L-Amino acid <=> Dihomomethionine + 2-Oxo acid (R08626, EC 2.6.1.-). Catalysed by branched-chain amino acid aminotransferase: CGB_L3730W, CGB_N1380W.

Modules complete in this genome
* Valine/isoleucine biosynthesis, pyruvate => valine / 2-oxobutanoate => isoleucine (M00019)
* Ornithine biosynthesis, glutamate => ornithine (M00028)
* Citrate cycle, first carbon oxidation, oxaloacetate => 2-oxoglutarate (M00010)
* Citrate cycle, second carbon oxidation, 2-oxoglutarate => oxaloacetate (M00011)
* Lysine biosynthesis, 2-oxoglutarate => 2-oxoadipate (M00433)
* Leucine biosynthesis, 2-oxoisovalerate => 2-oxoisocaproate (M00432)
* Pyruvate oxidation, pyruvate => acetyl-CoA (M00307)

Related pathways
* Citrate cycle (TCA cycle); Arginine biosynthesis; Alanine, aspartate and glutamate metabolism; Glycine, serine and threonine metabolism; Cysteine and methionine metabolism; Valine, leucine and isoleucine biosynthesis; Lysine biosynthesis; Lysine degradation; Pyruvate metabolism; Propanoate metabolism; Methane metabolism
